Reactions with no subsystem in an organism or community that the file does not name (part 18 of 106)
Subsystem of modelKMX_PHO (edkerk/pcSecYeastSpecies), a genome-scale metabolic model of an organism or community that the file does not name. It holds 17128 reactions and 738 genes.

3530. KLMA 10506 GPImisfoldII
   KLMA_10506_misf_G3 → KLMA_10506_misf_G4  (endoplasmic reticulum)

3531. KLMA_10506_Survaliancecplx formation of misfoled protein_Yos9p_Hrd3p_Hrd1p_Usa1p_Der1p
   KLMA_10506_misf_G4 → KLMA_10506_misf_G5  (endoplasmic reticulum)

3532. KLMA 10506 ERAD sec Dsk2p Rad23p Uba1p complex
   KLMA 10506 misf G6 → KLMA 10506 misfolding  (cytoplasm)

3533. KLMA_10506_degradation_misfolding_c
   KLMA 10506 misfolding → KLMA 10506 subunit  (cytoplasm)

3534. r_KLMA_10506_subunit_degradation
   920 ATP + 920 H2O + KLMA 10506 subunit → 920 H+ + 920 ADP + 920 phosphate + 43 L-glycine + 54 L-serine + 37 L-glutamate + 30 L-glutamine + 28 L-aspartate + 50 L-alanine + 34 L-asparagine + 37 L-arginine + 43 L-threonine + 3 L-cysteine + 7 L-tryptophan + 21 L-methionine + 80 L-leucine + 47 L-valine + 52 L-isoleucine + 49 L-lysine + 29 L-proline + 12 L-histidine + 38 L-phenylalanine + 15 L-tyrosine  (cytoplasm)

3535. KLMA_10506_cycle_accumulation
   KLMA_10506_misf → KLMA_10506_misf2  (endoplasmic reticulum)

3536. KLMA_10506 Mature
   KLMA_10506[Golgi] → KLMA 10506 mature[Golgi]  (Golgi)

3537. KLMA 10508 M9 ERAD2B
   KLMA_10508_M9_misf → KLMA_10508_M9_misf_G1  (endoplasmic reticulum)

3538. KLMA 10508 M9 GPImisfoldII
   KLMA_10508_M9_misf_G3 → KLMA_10508_M9_misf_G4  (endoplasmic reticulum)

3539. KLMA_10508_M9_Survaliancecplx formation of misfoled protein_Yos9p_Hrd3p_Hrd1p_Usa1p_Der1p
   KLMA_10508_M9_misf_G4 → KLMA_10508_M9_misf_G5  (endoplasmic reticulum)

3540. KLMA_10508_degradation_misfolding_c
   KLMA 10508 misfolding → KLMA 10508 subunit  (cytoplasm)

3541. r_KLMA_10508_subunit_degradation
   737 ATP + 737 H2O + KLMA 10508 subunit → 737 H+ + 737 ADP + 737 phosphate + 28 L-glycine + 41 L-serine + 34 L-glutamate + 17 L-glutamine + 29 L-aspartate + 28 L-alanine + 33 L-asparagine + 37 L-arginine + 35 L-threonine + 11 L-cysteine + 8 L-tryptophan + 14 L-methionine + 65 L-leucine + 40 L-valine + 41 L-isoleucine + 26 L-lysine + 20 L-proline + 11 L-histidine + 26 L-phenylalanine + 24 L-tyrosine  (cytoplasm)

3542. KLMA 10508 M9 cycle accumulation
   KLMA_10508_M9_misf → KLMA_10508_M9_misf2  (endoplasmic reticulum)

3543. KLMA 10508 M8 GLNG Golgi N linked glycosylation I sec Och1p complex
   GDP-alpha-D-mannose[Golgi] + KLMA 10508 M8[Golgi] → GDP[Golgi] + KLMA 10508 M8 GNG G1[Golgi]  (Golgi)

3544. KLMA 10508 M8 GLNG Golgi N linked glycosylation II sec MPOLI complex
   GDP-alpha-D-mannose[Golgi] + KLMA 10508 M8 GNG G1[Golgi] → GDP[Golgi] + KLMA 10508 M8 GNG G2[Golgi]  (Golgi)

3545. KLMA 10508 M8 GLNG Golgi N linked glycosylation III sec MPoLII complex
   7.8 GDP-alpha-D-mannose[Golgi] + KLMA 10508 M8 GNG G2[Golgi] → 7.8 GDP[Golgi] + KLMA 10508 M8 GNG G3[Golgi]  (Golgi)

3546. KLMA 10508 M8 GLNG Golgi N linked glycosylation II sec Mnn1p Mnn2p Mnn5p complex
   GDP-alpha-D-mannose[Golgi] + KLMA 10508 M8 GNG G3[Golgi] → GDP[Golgi] + KLMA 10508 M8 GNG G4[Golgi]  (Golgi)

3547. KLMA_10508_M8_GNG_G4 Mature
   KLMA 10508 M8 GNG G4[Golgi] → KLMA 10508 M8 GNG G4 mature[Golgi]  (Golgi)

3548. KLMA_10508_M8_GNG_G4_mature_GLER3_final demand
   KLMA_10508_mature → KLMA_10508_folding  (endoplasmic reticulum)

3549. KLMA 10516 M9 ERAD2B
   KLMA_10516_M9_misf → KLMA_10516_M9_misf_G1  (endoplasmic reticulum)

3550. KLMA 10516 M9 GPImisfoldII
   KLMA_10516_M9_misf_G3 → KLMA_10516_M9_misf_G4  (endoplasmic reticulum)

3551. KLMA_10516_M9_Survaliancecplx formation of misfoled protein_Yos9p_Hrd3p_Hrd1p_Usa1p_Der1p
   KLMA_10516_M9_misf_G4 → KLMA_10516_M9_misf_G5  (endoplasmic reticulum)

3552. KLMA_10516_degradation_misfolding_c
   KLMA 10516 misfolding → KLMA 10516 subunit  (cytoplasm)

3553. r_KLMA_10516_subunit_degradation
   436 ATP + 436 H2O + KLMA 10516 subunit → 436 H+ + 436 ADP + 436 phosphate + 47 L-glycine + 37 L-serine + 6 L-glutamate + 7 L-glutamine + 26 L-aspartate + 13 L-alanine + 28 L-asparagine + 5 L-arginine + 28 L-threonine + 8 L-cysteine + 5 L-tryptophan + 2 L-methionine + 17 L-leucine + 37 L-valine + 20 L-isoleucine + 21 L-lysine + 7 L-proline + 6 L-histidine + 10 L-phenylalanine + 7 L-tyrosine  (cytoplasm)

3554. KLMA 10516 M9 cycle accumulation
   KLMA_10516_M9_misf → KLMA_10516_M9_misf2  (endoplasmic reticulum)

3555. KLMA 10516 M8 GLNG Golgi N linked glycosylation I sec Och1p complex
   GDP-alpha-D-mannose[Golgi] + KLMA 10516 M8[Golgi] → GDP[Golgi] + KLMA 10516 M8 GNG G1[Golgi]  (Golgi)

3556. KLMA 10516 M8 GLNG Golgi N linked glycosylation II sec MPOLI complex
   GDP-alpha-D-mannose[Golgi] + KLMA 10516 M8 GNG G1[Golgi] → GDP[Golgi] + KLMA 10516 M8 GNG G2[Golgi]  (Golgi)

3557. KLMA 10516 M8 GLNG Golgi N linked glycosylation III sec MPoLII complex
   7.8 GDP-alpha-D-mannose[Golgi] + KLMA 10516 M8 GNG G2[Golgi] → 7.8 GDP[Golgi] + KLMA 10516 M8 GNG G3[Golgi]  (Golgi)

3558. KLMA 10516 M8 GLNG Golgi N linked glycosylation II sec Mnn1p Mnn2p Mnn5p complex
   GDP-alpha-D-mannose[Golgi] + KLMA 10516 M8 GNG G3[Golgi] → GDP[Golgi] + KLMA 10516 M8 GNG G4[Golgi]  (Golgi)

3559. KLMA_10516_M8_GNG_G4 Mature
   KLMA 10516 M8 GNG G4[Golgi] → KLMA 10516 M8 GNG G4 mature[Golgi]  (Golgi)

3560. KLMA 10518 OG M1 M9 ERAD2B
   KLMA_10518_OG_M1_M9_misf → KLMA_10518_OG_M1_M9_misf_G1  (endoplasmic reticulum)

3561. KLMA 10518 OG M1 M9 GPImisfoldII
   KLMA_10518_OG_M1_M9_misf_G3 → KLMA_10518_OG_M1_M9_misf_G4  (endoplasmic reticulum)

3562. KLMA_10518_OG_M1_M9_Survaliancecplx formation of misfoled protein_Yos9p_Hrd3p_Hrd1p_Usa1p_Der1p
   KLMA_10518_OG_M1_M9_misf_G4 → KLMA_10518_OG_M1_M9_misf_G5  (endoplasmic reticulum)

3563. KLMA_10518_degradation_misfolding_c
   KLMA 10518 misfolding → KLMA 10518 subunit  (cytoplasm)

3564. r_KLMA_10518_subunit_degradation
   700 ATP + 700 H2O + KLMA 10518 subunit → 700 H+ + 700 ADP + 700 phosphate + 40 L-glycine + 54 L-serine + 17 L-glutamate + 17 L-glutamine + 41 L-aspartate + 27 L-alanine + 50 L-asparagine + 12 L-arginine + 39 L-threonine + L-cysteine + 15 L-tryptophan + 6 L-methionine + 33 L-leucine + 38 L-valine + 21 L-isoleucine + 23 L-lysine + 26 L-proline + 13 L-histidine + 36 L-phenylalanine + 31 L-tyrosine  (cytoplasm)

3565. KLMA 10518 OG M1 M9 cycle accumulation
   KLMA_10518_OG_M1_M9_misf → KLMA_10518_OG_M1_M9_misf2  (endoplasmic reticulum)

3566. KLMA 10518 OG M1 M8 GLNG Golgi N linked glycosylation I sec Och1p complex
   12 GDP-alpha-D-mannose[Golgi] + KLMA 10518 OG M1 M8[Golgi] → 12 GDP[Golgi] + KLMA 10518 OG M1 M8 GNG G1[Golgi]  (Golgi)

3567. KLMA 10518 OG M1 M8 GLNG Golgi N linked glycosylation II sec MPOLI complex
   12 GDP-alpha-D-mannose[Golgi] + KLMA 10518 OG M1 M8 GNG G1[Golgi] → 12 GDP[Golgi] + KLMA 10518 OG M1 M8 GNG G2[Golgi]  (Golgi)

3568. KLMA 10518 OG M1 M8 GLNG Golgi N linked glycosylation III sec MPoLII complex
   93.6 GDP-alpha-D-mannose[Golgi] + KLMA 10518 OG M1 M8 GNG G2[Golgi] → 93.6 GDP[Golgi] + KLMA 10518 OG M1 M8 GNG G3[Golgi]  (Golgi)

3569. KLMA 10518 OG M1 M8 GLNG Golgi N linked glycosylation II sec Mnn1p Mnn2p Mnn5p complex
   12 GDP-alpha-D-mannose[Golgi] + KLMA 10518 OG M1 M8 GNG G3[Golgi] → 12 GDP[Golgi] + KLMA 10518 OG M1 M8 GNG G4[Golgi]  (Golgi)

3570. KLMA 10518 OG M1 M8 GNG G4 GLOG Golgi O linked manosylation I sec Kre2p ktr1p ktr3p complex
   3 GDP-alpha-D-mannose[Golgi] + KLMA 10518 OG M1 M8 GNG G4[Golgi] → 3 GDP[Golgi] + KLMA 10518 OG M1 M8 GNG G4 GOG G1[Golgi]  (Golgi)

3571. KLMA 10518 OG M1 M8 GNG G4 GLOG Golgi O linked manosylation II sec Mnn1p complex
   2 GDP-alpha-D-mannose[Golgi] + KLMA 10518 OG M1 M8 GNG G4 GOG G1[Golgi] → 2 GDP[Golgi] + KLMA 10518 OG M1 M8 GNG G4 GOG G2[Golgi]  (Golgi)

3572. KLMA_10518_OG_M1_M8_GNG_G4_GOG_G2 Mature
   KLMA 10518 OG M1 M8 GNG G4 GOG G2[Golgi] → KLMA 10518 OG M1 M8 GNG G4 GOG G2 mature[Golgi]  (Golgi)

3573. KLMA_10519_ERAD2B
   KLMA_10519_misf → KLMA_10519_misf_G1  (endoplasmic reticulum)

3574. KLMA_10519_ER no real function3
   KLMA_10519_misf_G1 → KLMA_10519_misf_G2  (endoplasmic reticulum)

3575. KLMA_10519_ER no real function4
   KLMA_10519_misf_G2 → KLMA_10519_misf_G3  (endoplasmic reticulum)

3576. KLMA 10519 GPImisfoldII
   KLMA_10519_misf_G3 → KLMA_10519_misf_G4  (endoplasmic reticulum)

3577. KLMA_10519_Survaliancecplx formation of misfoled protein_Yos9p_Hrd3p_Hrd1p_Usa1p_Der1p
   KLMA_10519_misf_G4 → KLMA_10519_misf_G5  (endoplasmic reticulum)

3578. KLMA 10519 ERAD sec Dsk2p Rad23p Uba1p complex
   KLMA 10519 misf G6 → KLMA 10519 misfolding  (cytoplasm)

3579. KLMA_10519_degradation_misfolding_c
   KLMA 10519 misfolding → KLMA 10519 subunit  (cytoplasm)

3580. r_KLMA_10519_subunit_degradation
   759 ATP + 759 H2O + KLMA 10519 subunit → 759 H+ + 759 ADP + 759 phosphate + 33 L-glycine + 52 L-serine + 17 L-glutamate + 18 L-glutamine + 17 L-aspartate + 49 L-alanine + 10 L-asparagine + 23 L-arginine + 39 L-threonine + 7 L-cysteine + 19 L-tryptophan + 14 L-methionine + 60 L-leucine + 56 L-valine + 49 L-isoleucine + 24 L-lysine + 20 L-proline + 13 L-histidine + 37 L-phenylalanine + 28 L-tyrosine  (cytoplasm)

3581. KLMA_10519_cycle_accumulation
   KLMA_10519_misf → KLMA_10519_misf2  (endoplasmic reticulum)

3582. KLMA_10519 Mature
   KLMA_10519[Golgi] → KLMA 10519 mature[Golgi]  (Golgi)

3583. KLMA 10527 OG M1 M9 ERAD2B
   KLMA_10527_OG_M1_M9_misf → KLMA_10527_OG_M1_M9_misf_G1  (endoplasmic reticulum)

3584. KLMA 10527 OG M1 M9 GPImisfoldII
   KLMA_10527_OG_M1_M9_misf_G3 → KLMA_10527_OG_M1_M9_misf_G4  (endoplasmic reticulum)

3585. KLMA_10527_OG_M1_M9_Survaliancecplx formation of misfoled protein_Yos9p_Hrd3p_Hrd1p_Usa1p_Der1p
   KLMA_10527_OG_M1_M9_misf_G4 → KLMA_10527_OG_M1_M9_misf_G5  (endoplasmic reticulum)

3586. KLMA_10527_degradation_misfolding_c
   KLMA 10527 misfolding → KLMA 10527 subunit  (cytoplasm)

3587. r_KLMA_10527_subunit_degradation
   445 ATP + 445 H2O + KLMA 10527 subunit → 445 H+ + 445 ADP + 445 phosphate + 13 L-glycine + 20 L-serine + 23 L-glutamate + 36 L-glutamine + 28 L-aspartate + 15 L-alanine + 23 L-asparagine + 14 L-arginine + 16 L-threonine + 2 L-cysteine + 7 L-methionine + 41 L-leucine + 19 L-valine + 18 L-isoleucine + 29 L-lysine + 12 L-proline + 5 L-histidine + 17 L-phenylalanine + 6 L-tyrosine  (cytoplasm)

3588. KLMA 10527 OG M1 M9 cycle accumulation
   KLMA_10527_OG_M1_M9_misf → KLMA_10527_OG_M1_M9_misf2  (endoplasmic reticulum)

3589. KLMA 10527 OG M1 M8 GLNG Golgi N linked glycosylation I sec Och1p complex
   GDP-alpha-D-mannose[Golgi] + KLMA 10527 OG M1 M8[Golgi] → GDP[Golgi] + KLMA 10527 OG M1 M8 GNG G1[Golgi]  (Golgi)

3590. KLMA 10527 OG M1 M8 GLNG Golgi N linked glycosylation II sec MPOLI complex
   GDP-alpha-D-mannose[Golgi] + KLMA 10527 OG M1 M8 GNG G1[Golgi] → GDP[Golgi] + KLMA 10527 OG M1 M8 GNG G2[Golgi]  (Golgi)

3591. KLMA 10527 OG M1 M8 GLNG Golgi N linked glycosylation III sec MPoLII complex
   7.8 GDP-alpha-D-mannose[Golgi] + KLMA 10527 OG M1 M8 GNG G2[Golgi] → 7.8 GDP[Golgi] + KLMA 10527 OG M1 M8 GNG G3[Golgi]  (Golgi)

3592. KLMA 10527 OG M1 M8 GLNG Golgi N linked glycosylation II sec Mnn1p Mnn2p Mnn5p complex
   GDP-alpha-D-mannose[Golgi] + KLMA 10527 OG M1 M8 GNG G3[Golgi] → GDP[Golgi] + KLMA 10527 OG M1 M8 GNG G4[Golgi]  (Golgi)

3593. KLMA 10527 OG M1 M8 GNG G4 GLOG Golgi O linked manosylation I sec Kre2p ktr1p ktr3p complex
   3 GDP-alpha-D-mannose[Golgi] + KLMA 10527 OG M1 M8 GNG G4[Golgi] → 3 GDP[Golgi] + KLMA 10527 OG M1 M8 GNG G4 GOG G1[Golgi]  (Golgi)

3594. KLMA 10527 OG M1 M8 GNG G4 GLOG Golgi O linked manosylation II sec Mnn1p complex
   2 GDP-alpha-D-mannose[Golgi] + KLMA 10527 OG M1 M8 GNG G4 GOG G1[Golgi] → 2 GDP[Golgi] + KLMA 10527 OG M1 M8 GNG G4 GOG G2[Golgi]  (Golgi)

3595. KLMA_10527_OG_M1_M8_GNG_G4_GOG_G2 Mature
   KLMA 10527 OG M1 M8 GNG G4 GOG G2[Golgi] → KLMA 10527 OG M1 M8 GNG G4 GOG G2 mature[Golgi]  (Golgi)

3596. KLMA_10532_ERAD2B
   KLMA_10532_misf → KLMA_10532_misf_G1  (endoplasmic reticulum)

3597. KLMA_10532_ER no real function3
   KLMA_10532_misf_G1 → KLMA_10532_misf_G2  (endoplasmic reticulum)

3598. KLMA_10532_ER no real function4
   KLMA_10532_misf_G2 → KLMA_10532_misf_G3  (endoplasmic reticulum)

3599. KLMA 10532 GPImisfoldII
   KLMA_10532_misf_G3 → KLMA_10532_misf_G4  (endoplasmic reticulum)

3600. KLMA_10532_Survaliancecplx formation of misfoled protein_Yos9p_Hrd3p_Hrd1p_Usa1p_Der1p
   KLMA_10532_misf_G4 → KLMA_10532_misf_G5  (endoplasmic reticulum)

3601. KLMA 10532 ERAD sec Dsk2p Rad23p Uba1p complex
   KLMA 10532 misf G6 → KLMA 10532 misfolding  (cytoplasm)

3602. KLMA_10532_degradation_misfolding_c
   KLMA 10532 misfolding → KLMA 10532 subunit  (cytoplasm)

3603. r_KLMA_10532_subunit_degradation
   768 ATP + 768 H2O + KLMA 10532 subunit → 768 H+ + 768 ADP + 768 phosphate + 52 L-glycine + 53 L-serine + 22 L-glutamate + 10 L-glutamine + 23 L-aspartate + 36 L-alanine + 17 L-asparagine + 25 L-arginine + 24 L-threonine + 12 L-cysteine + 14 L-tryptophan + 17 L-methionine + 62 L-leucine + 55 L-valine + 57 L-isoleucine + 27 L-lysine + 20 L-proline + 11 L-histidine + 38 L-phenylalanine + 17 L-tyrosine  (cytoplasm)

3604. KLMA_10532_cycle_accumulation
   KLMA_10532_misf → KLMA_10532_misf2  (endoplasmic reticulum)

3605. KLMA_10532 Mature
   KLMA_10532[Golgi] → KLMA 10532 mature[Golgi]  (Golgi)

3606. KLMA 10545 M9 ERAD2B
   KLMA_10545_M9_misf → KLMA_10545_M9_misf_G1  (endoplasmic reticulum)

3607. KLMA 10545 M9 GPImisfoldII
   KLMA_10545_M9_misf_G3 → KLMA_10545_M9_misf_G4  (endoplasmic reticulum)

3608. KLMA_10545_M9_Survaliancecplx formation of misfoled protein_Yos9p_Hrd3p_Hrd1p_Usa1p_Der1p
   KLMA_10545_M9_misf_G4 → KLMA_10545_M9_misf_G5  (endoplasmic reticulum)

3609. KLMA_10545_degradation_misfolding_c
   KLMA 10545 misfolding → KLMA 10545 subunit  (cytoplasm)

3610. r_KLMA_10545_subunit_degradation
   695 ATP + 695 H2O + KLMA 10545 subunit → 695 H+ + 695 ADP + 695 phosphate + 46 L-glycine + 47 L-serine + 23 L-glutamate + 17 L-glutamine + 17 L-aspartate + 38 L-alanine + 21 L-asparagine + 13 L-arginine + 25 L-threonine + 10 L-cysteine + 12 L-tryptophan + 18 L-methionine + 46 L-leucine + 47 L-valine + 45 L-isoleucine + 27 L-lysine + 23 L-proline + 8 L-histidine + 36 L-phenylalanine + 17 L-tyrosine  (cytoplasm)

3611. KLMA 10545 M9 cycle accumulation
   KLMA_10545_M9_misf → KLMA_10545_M9_misf2  (endoplasmic reticulum)

3612. KLMA 10545 M8 GLNG Golgi N linked glycosylation I sec Och1p complex
   GDP-alpha-D-mannose[Golgi] + KLMA 10545 M8[Golgi] → GDP[Golgi] + KLMA 10545 M8 GNG G1[Golgi]  (Golgi)

3613. KLMA 10545 M8 GLNG Golgi N linked glycosylation II sec MPOLI complex
   GDP-alpha-D-mannose[Golgi] + KLMA 10545 M8 GNG G1[Golgi] → GDP[Golgi] + KLMA 10545 M8 GNG G2[Golgi]  (Golgi)

3614. KLMA 10545 M8 GLNG Golgi N linked glycosylation III sec MPoLII complex
   7.8 GDP-alpha-D-mannose[Golgi] + KLMA 10545 M8 GNG G2[Golgi] → 7.8 GDP[Golgi] + KLMA 10545 M8 GNG G3[Golgi]  (Golgi)

3615. KLMA 10545 M8 GLNG Golgi N linked glycosylation II sec Mnn1p Mnn2p Mnn5p complex
   GDP-alpha-D-mannose[Golgi] + KLMA 10545 M8 GNG G3[Golgi] → GDP[Golgi] + KLMA 10545 M8 GNG G4[Golgi]  (Golgi)

3616. KLMA_10545_M8_GNG_G4 Mature
   KLMA 10545 M8 GNG G4[Golgi] → KLMA 10545 M8 GNG G4 mature[Golgi]  (Golgi)

3617. KLMA 10546 M9 ERAD2B
   KLMA_10546_M9_misf → KLMA_10546_M9_misf_G1  (endoplasmic reticulum)

3618. KLMA 10546 M9 GPImisfoldII
   KLMA_10546_M9_misf_G3 → KLMA_10546_M9_misf_G4  (endoplasmic reticulum)

3619. KLMA_10546_M9_Survaliancecplx formation of misfoled protein_Yos9p_Hrd3p_Hrd1p_Usa1p_Der1p
   KLMA_10546_M9_misf_G4 → KLMA_10546_M9_misf_G5  (endoplasmic reticulum)

3620. KLMA_10546_degradation_misfolding_c
   KLMA 10546 misfolding → KLMA 10546 subunit  (cytoplasm)

3621. r_KLMA_10546_subunit_degradation
   715 ATP + 715 H2O + KLMA 10546 subunit → 715 H+ + 715 ADP + 715 phosphate + 50 L-glycine + 47 L-serine + 19 L-glutamate + 19 L-glutamine + 18 L-aspartate + 42 L-alanine + 28 L-asparagine + 18 L-arginine + 30 L-threonine + 9 L-cysteine + 12 L-tryptophan + 21 L-methionine + 40 L-leucine + 36 L-valine + 49 L-isoleucine + 25 L-lysine + 24 L-proline + 9 L-histidine + 35 L-phenylalanine + 20 L-tyrosine  (cytoplasm)

3622. KLMA 10546 M9 cycle accumulation
   KLMA_10546_M9_misf → KLMA_10546_M9_misf2  (endoplasmic reticulum)

3623. KLMA 10546 M8 GLNG Golgi N linked glycosylation I sec Och1p complex
   2 GDP-alpha-D-mannose[Golgi] + KLMA 10546 M8[Golgi] → 2 GDP[Golgi] + KLMA 10546 M8 GNG G1[Golgi]  (Golgi)

3624. KLMA 10546 M8 GLNG Golgi N linked glycosylation II sec MPOLI complex
   2 GDP-alpha-D-mannose[Golgi] + KLMA 10546 M8 GNG G1[Golgi] → 2 GDP[Golgi] + KLMA 10546 M8 GNG G2[Golgi]  (Golgi)

3625. KLMA 10546 M8 GLNG Golgi N linked glycosylation III sec MPoLII complex
   15.6 GDP-alpha-D-mannose[Golgi] + KLMA 10546 M8 GNG G2[Golgi] → 15.6 GDP[Golgi] + KLMA 10546 M8 GNG G3[Golgi]  (Golgi)

3626. KLMA 10546 M8 GLNG Golgi N linked glycosylation II sec Mnn1p Mnn2p Mnn5p complex
   2 GDP-alpha-D-mannose[Golgi] + KLMA 10546 M8 GNG G3[Golgi] → 2 GDP[Golgi] + KLMA 10546 M8 GNG G4[Golgi]  (Golgi)

3627. KLMA_10546_M8_GNG_G4 Mature
   KLMA 10546 M8 GNG G4[Golgi] → KLMA 10546 M8 GNG G4 mature[Golgi]  (Golgi)

3628. KLMA 10547 OG M1 M9 ERAD2B
   KLMA_10547_OG_M1_M9_misf → KLMA_10547_OG_M1_M9_misf_G1  (endoplasmic reticulum)

3629. KLMA 10547 OG M1 M9 GPImisfoldII
   KLMA_10547_OG_M1_M9_misf_G3 → KLMA_10547_OG_M1_M9_misf_G4  (endoplasmic reticulum)

3630. KLMA_10547_OG_M1_M9_Survaliancecplx formation of misfoled protein_Yos9p_Hrd3p_Hrd1p_Usa1p_Der1p
   KLMA_10547_OG_M1_M9_misf_G4 → KLMA_10547_OG_M1_M9_misf_G5  (endoplasmic reticulum)

3631. KLMA_10547_degradation_misfolding_c
   KLMA 10547 misfolding → KLMA 10547 subunit  (cytoplasm)

3632. r_KLMA_10547_subunit_degradation
   703 ATP + 703 H2O + KLMA 10547 subunit → 703 H+ + 703 ADP + 703 phosphate + 50 L-glycine + 48 L-serine + 20 L-glutamate + 19 L-glutamine + 21 L-aspartate + 41 L-alanine + 27 L-asparagine + 17 L-arginine + 26 L-threonine + 11 L-cysteine + 12 L-tryptophan + 23 L-methionine + 42 L-leucine + 36 L-valine + 48 L-isoleucine + 22 L-lysine + 22 L-proline + 5 L-histidine + 35 L-phenylalanine + 17 L-tyrosine  (cytoplasm)

3633. KLMA 10547 OG M1 M9 cycle accumulation
   KLMA_10547_OG_M1_M9_misf → KLMA_10547_OG_M1_M9_misf2  (endoplasmic reticulum)

3634. KLMA 10547 OG M1 M8 GLNG Golgi N linked glycosylation I sec Och1p complex
   GDP-alpha-D-mannose[Golgi] + KLMA 10547 OG M1 M8[Golgi] → GDP[Golgi] + KLMA 10547 OG M1 M8 GNG G1[Golgi]  (Golgi)

3635. KLMA 10547 OG M1 M8 GLNG Golgi N linked glycosylation II sec MPOLI complex
   GDP-alpha-D-mannose[Golgi] + KLMA 10547 OG M1 M8 GNG G1[Golgi] → GDP[Golgi] + KLMA 10547 OG M1 M8 GNG G2[Golgi]  (Golgi)

3636. KLMA 10547 OG M1 M8 GLNG Golgi N linked glycosylation III sec MPoLII complex
   7.8 GDP-alpha-D-mannose[Golgi] + KLMA 10547 OG M1 M8 GNG G2[Golgi] → 7.8 GDP[Golgi] + KLMA 10547 OG M1 M8 GNG G3[Golgi]  (Golgi)

3637. KLMA 10547 OG M1 M8 GLNG Golgi N linked glycosylation II sec Mnn1p Mnn2p Mnn5p complex
   GDP-alpha-D-mannose[Golgi] + KLMA 10547 OG M1 M8 GNG G3[Golgi] → GDP[Golgi] + KLMA 10547 OG M1 M8 GNG G4[Golgi]  (Golgi)

3638. KLMA 10547 OG M1 M8 GNG G4 GLOG Golgi O linked manosylation I sec Kre2p ktr1p ktr3p complex
   3 GDP-alpha-D-mannose[Golgi] + KLMA 10547 OG M1 M8 GNG G4[Golgi] → 3 GDP[Golgi] + KLMA 10547 OG M1 M8 GNG G4 GOG G1[Golgi]  (Golgi)

3639. KLMA 10547 OG M1 M8 GNG G4 GLOG Golgi O linked manosylation II sec Mnn1p complex
   2 GDP-alpha-D-mannose[Golgi] + KLMA 10547 OG M1 M8 GNG G4 GOG G1[Golgi] → 2 GDP[Golgi] + KLMA 10547 OG M1 M8 GNG G4 GOG G2[Golgi]  (Golgi)

3640. KLMA_10547_OG_M1_M8_GNG_G4_GOG_G2 Mature
   KLMA 10547 OG M1 M8 GNG G4 GOG G2[Golgi] → KLMA 10547 OG M1 M8 GNG G4 GOG G2 mature[Golgi]  (Golgi)

3641. KLMA 10559 OG M1 M9 ERAD2B
   KLMA_10559_OG_M1_M9_misf → KLMA_10559_OG_M1_M9_misf_G1  (endoplasmic reticulum)

3642. KLMA 10559 OG M1 M9 GPImisfoldII
   KLMA_10559_OG_M1_M9_misf_G3 → KLMA_10559_OG_M1_M9_misf_G4  (endoplasmic reticulum)

3643. KLMA_10559_OG_M1_M9_Survaliancecplx formation of misfoled protein_Yos9p_Hrd3p_Hrd1p_Usa1p_Der1p
   KLMA_10559_OG_M1_M9_misf_G4 → KLMA_10559_OG_M1_M9_misf_G5  (endoplasmic reticulum)

3644. KLMA_10559_degradation_misfolding_c
   KLMA 10559 misfolding → KLMA 10559 subunit  (cytoplasm)

3645. r_KLMA_10559_subunit_degradation
   803 ATP + 803 H2O + KLMA 10559 subunit → 803 H+ + 803 ADP + 803 phosphate + 29 L-glycine + 54 L-serine + 27 L-glutamate + 19 L-glutamine + 52 L-aspartate + 26 L-alanine + 33 L-asparagine + 22 L-arginine + 46 L-threonine + 3 L-cysteine + 14 L-tryptophan + 13 L-methionine + 53 L-leucine + 38 L-valine + 42 L-isoleucine + 37 L-lysine + 41 L-proline + 19 L-histidine + 29 L-phenylalanine + 22 L-tyrosine  (cytoplasm)

3646. KLMA 10559 OG M1 M9 cycle accumulation
   KLMA_10559_OG_M1_M9_misf → KLMA_10559_OG_M1_M9_misf2  (endoplasmic reticulum)

3647. KLMA 10559 OG M1 M8 GLNG Golgi N linked glycosylation I sec Och1p complex
   5 GDP-alpha-D-mannose[Golgi] + KLMA 10559 OG M1 M8[Golgi] → 5 GDP[Golgi] + KLMA 10559 OG M1 M8 GNG G1[Golgi]  (Golgi)

3648. KLMA 10559 OG M1 M8 GLNG Golgi N linked glycosylation II sec MPOLI complex
   5 GDP-alpha-D-mannose[Golgi] + KLMA 10559 OG M1 M8 GNG G1[Golgi] → 5 GDP[Golgi] + KLMA 10559 OG M1 M8 GNG G2[Golgi]  (Golgi)

3649. KLMA 10559 OG M1 M8 GLNG Golgi N linked glycosylation III sec MPoLII complex
   39 GDP-alpha-D-mannose[Golgi] + KLMA 10559 OG M1 M8 GNG G2[Golgi] → 39 GDP[Golgi] + KLMA 10559 OG M1 M8 GNG G3[Golgi]  (Golgi)

3650. KLMA 10559 OG M1 M8 GLNG Golgi N linked glycosylation II sec Mnn1p Mnn2p Mnn5p complex
   5 GDP-alpha-D-mannose[Golgi] + KLMA 10559 OG M1 M8 GNG G3[Golgi] → 5 GDP[Golgi] + KLMA 10559 OG M1 M8 GNG G4[Golgi]  (Golgi)

3651. KLMA 10559 OG M1 M8 GNG G4 GLOG Golgi O linked manosylation I sec Kre2p ktr1p ktr3p complex
   9 GDP-alpha-D-mannose[Golgi] + KLMA 10559 OG M1 M8 GNG G4[Golgi] → 9 GDP[Golgi] + KLMA 10559 OG M1 M8 GNG G4 GOG G1[Golgi]  (Golgi)

3652. KLMA 10559 OG M1 M8 GNG G4 GLOG Golgi O linked manosylation II sec Mnn1p complex
   6 GDP-alpha-D-mannose[Golgi] + KLMA 10559 OG M1 M8 GNG G4 GOG G1[Golgi] → 6 GDP[Golgi] + KLMA 10559 OG M1 M8 GNG G4 GOG G2[Golgi]  (Golgi)

3653. KLMA_10559_OG_M1_M8_GNG_G4_GOG_G2 Mature
   KLMA 10559 OG M1 M8 GNG G4 GOG G2[Golgi] → KLMA 10559 OG M1 M8 GNG G4 GOG G2 mature[Golgi]  (Golgi)

3654. KLMA_10564 folding into m
   KLMA 10564 peptide → KLMA 10564 folding  (mitochondrion)

3655. KLMA_10564 Misfolding
   KLMA 10564 folding → KLMA 10564 misfolding  (mitochondrion)

3656. KLMA_10564 Misfolding
   KLMA 10564 misfolding → KLMA 10564 subunit  (mitochondrion)

3657. KLMA_10581 folding into mm
   KLMA_10581_peptide → KLMA_10581_folding  (mitochondrial membrane)

3658. KLMA_10581 Misfolding
   KLMA_10581_folding → KLMA_10581_misfolding  (mitochondrial membrane)

3659. KLMA_10581 Misfolding
   KLMA_10581_misfolding → KLMA_10581_subunit  (mitochondrial membrane)

3660. KLMA_10598_ERAD2B
   KLMA_10598_misf → KLMA_10598_misf_G1  (endoplasmic reticulum)

3661. KLMA_10598_ER no real function3
   KLMA_10598_misf_G1 → KLMA_10598_misf_G2  (endoplasmic reticulum)

3662. KLMA_10598_ER no real function4
   KLMA_10598_misf_G2 → KLMA_10598_misf_G3  (endoplasmic reticulum)

3663. KLMA 10598 GPImisfoldII
   KLMA_10598_misf_G3 → KLMA_10598_misf_G4  (endoplasmic reticulum)

3664. KLMA 10598 sec Cue1p Ubc6p Ubc7p Hrd1p Hrd3p Der1p complex
   KLMA_10598_misf_G4 → KLMA_10598_misf_G5  (endoplasmic reticulum)

3665. KLMA_10598_ERADM2_sec_Cue1p_Ubc6p_Ubc7p_Doa10p_complex
   KLMA_10598_misf_G4 → KLMA_10598_misf_G5  (endoplasmic reticulum)

3666. KLMA 10598 ERAD sec Dsk2p Rad23p Uba1p complex
   KLMA 10598 misf G6 → KLMA 10598 misfolding  (cytoplasm)

3667. KLMA_10598_degradation_misfolding_c
   KLMA 10598 misfolding → KLMA 10598 subunit  (cytoplasm)

3668. r_KLMA_10598_subunit_degradation
   274 ATP + 274 H2O + KLMA 10598 subunit → 274 H+ + 274 ADP + 274 phosphate + 14 L-glycine + 8 L-serine + 7 L-glutamate + 8 L-glutamine + 8 L-aspartate + 13 L-alanine + 8 L-asparagine + 11 L-arginine + 11 L-threonine + L-cysteine + 8 L-tryptophan + 5 L-methionine + 32 L-leucine + 8 L-valine + 26 L-isoleucine + 8 L-lysine + 9 L-proline + 4 L-histidine + 16 L-phenylalanine + 7 L-tyrosine  (cytoplasm)

3669. KLMA_10598_cycle_accumulation
   KLMA_10598_misf → KLMA_10598_misf2  (endoplasmic reticulum)

3670. KLMA_10598 Mature
   KLMA_10598[Golgi] → KLMA 10598 mature[Golgi]  (Golgi)

3671. KLMA_10598_mature_GLER3_final demand
   KLMA_10598_mature → KLMA_10598_folding  (endoplasmic reticulum)

3672. KLMA 10599 OG M1 M9 ERAD2B
   KLMA_10599_OG_M1_M9_misf → KLMA_10599_OG_M1_M9_misf_G1  (endoplasmic reticulum)

3673. KLMA 10599 OG M1 M9 GPImisfoldII
   KLMA_10599_OG_M1_M9_misf_G3 → KLMA_10599_OG_M1_M9_misf_G4  (endoplasmic reticulum)

3674. KLMA 10599 OG M1 M9 sec Cue1p Ubc6p Ubc7p Hrd1p Hrd3p Der1p complex
   KLMA_10599_OG_M1_M9_misf_G4 → KLMA_10599_OG_M1_M9_misf_G5  (endoplasmic reticulum)

3675. KLMA 10599 OG M1 M9 ERADM2 sec Cue1p Ubc6p Ubc7p Doa10p complex
   KLMA_10599_OG_M1_M9_misf_G4 → KLMA_10599_OG_M1_M9_misf_G5  (endoplasmic reticulum)

3676. KLMA_10599_degradation_misfolding_c
   KLMA 10599 misfolding → KLMA 10599 subunit  (cytoplasm)

3677. r_KLMA_10599_subunit_degradation
   703 ATP + 703 H2O + KLMA 10599 subunit → 703 H+ + 703 ADP + 703 phosphate + 41 L-glycine + 36 L-serine + 29 L-glutamate + 14 L-glutamine + 31 L-aspartate + 34 L-alanine + 14 L-asparagine + 34 L-arginine + 30 L-threonine + 10 L-cysteine + 4 L-tryptophan + 14 L-methionine + 55 L-leucine + 31 L-valine + 37 L-isoleucine + 38 L-lysine + 26 L-proline + 11 L-histidine + 29 L-phenylalanine + 24 L-tyrosine  (cytoplasm)

3678. KLMA 10599 OG M1 M9 cycle accumulation
   KLMA_10599_OG_M1_M9_misf → KLMA_10599_OG_M1_M9_misf2  (endoplasmic reticulum)

3679. KLMA 10599 OG M1 M8 GLNG Golgi N linked glycosylation I sec Och1p complex
   3 GDP-alpha-D-mannose[Golgi] + KLMA 10599 OG M1 M8[Golgi] → 3 GDP[Golgi] + KLMA 10599 OG M1 M8 GNG G1[Golgi]  (Golgi)

3680. KLMA 10599 OG M1 M8 GLNG Golgi N linked glycosylation II sec MPOLI complex
   3 GDP-alpha-D-mannose[Golgi] + KLMA 10599 OG M1 M8 GNG G1[Golgi] → 3 GDP[Golgi] + KLMA 10599 OG M1 M8 GNG G2[Golgi]  (Golgi)

3681. KLMA 10599 OG M1 M8 GLNG Golgi N linked glycosylation III sec MPoLII complex
   23.4 GDP-alpha-D-mannose[Golgi] + KLMA 10599 OG M1 M8 GNG G2[Golgi] → 23.4 GDP[Golgi] + KLMA 10599 OG M1 M8 GNG G3[Golgi]  (Golgi)

3682. KLMA 10599 OG M1 M8 GLNG Golgi N linked glycosylation II sec Mnn1p Mnn2p Mnn5p complex
   3 GDP-alpha-D-mannose[Golgi] + KLMA 10599 OG M1 M8 GNG G3[Golgi] → 3 GDP[Golgi] + KLMA 10599 OG M1 M8 GNG G4[Golgi]  (Golgi)

3683. KLMA 10599 OG M1 M8 GNG G4 GLOG Golgi O linked manosylation I sec Kre2p ktr1p ktr3p complex
   3 GDP-alpha-D-mannose[Golgi] + KLMA 10599 OG M1 M8 GNG G4[Golgi] → 3 GDP[Golgi] + KLMA 10599 OG M1 M8 GNG G4 GOG G1[Golgi]  (Golgi)

3684. KLMA 10599 OG M1 M8 GNG G4 GLOG Golgi O linked manosylation II sec Mnn1p complex
   2 GDP-alpha-D-mannose[Golgi] + KLMA 10599 OG M1 M8 GNG G4 GOG G1[Golgi] → 2 GDP[Golgi] + KLMA 10599 OG M1 M8 GNG G4 GOG G2[Golgi]  (Golgi)

3685. KLMA_10599_OG_M1_M8_GNG_G4_GOG_G2 Mature
   KLMA 10599 OG M1 M8 GNG G4 GOG G2[Golgi] → KLMA 10599 OG M1 M8 GNG G4 GOG G2 mature[Golgi]  (Golgi)

3686. KLMA_10599_OG_M1_M8_GNG_G4_GOG_G2_mature_GLER3_final demand
   KLMA_10599_mature → KLMA_10599_folding  (endoplasmic reticulum)

3687. KLMA_10621 folding into m
   KLMA 10621 peptide → KLMA 10621 folding  (mitochondrion)

3688. KLMA_10621 Misfolding
   KLMA 10621 folding → KLMA 10621 misfolding  (mitochondrion)

3689. KLMA_10621 Misfolding
   KLMA 10621 misfolding → KLMA 10621 subunit  (mitochondrion)

3690. KLMA_10626 folding into m
   KLMA 10626 peptide → KLMA 10626 folding  (mitochondrion)

3691. KLMA_10626 Misfolding
   KLMA 10626 folding → KLMA 10626 misfolding  (mitochondrion)

3692. KLMA_10626 Misfolding
   KLMA 10626 misfolding → KLMA 10626 subunit  (mitochondrion)

3693. KLMA 10635 M9 ERAD2B
   KLMA_10635_M9_misf → KLMA_10635_M9_misf_G1  (endoplasmic reticulum)

3694. KLMA 10635 M9 GPImisfoldII
   KLMA_10635_M9_misf_G3 → KLMA_10635_M9_misf_G4  (endoplasmic reticulum)

3695. KLMA_10635_M9_Survaliancecplx formation of misfoled protein_Yos9p_Hrd3p_Hrd1p_Usa1p_Der1p
   KLMA_10635_M9_misf_G4 → KLMA_10635_M9_misf_G5  (endoplasmic reticulum)

3696. KLMA_10635_degradation_misfolding_c
   KLMA 10635 misfolding → KLMA 10635 subunit  (cytoplasm)

3697. r_KLMA_10635_subunit_degradation
   689 ATP + 689 H2O + KLMA 10635 subunit → 689 H+ + 689 ADP + 689 phosphate + 34 L-glycine + 39 L-serine + 22 L-glutamate + 11 L-glutamine + 22 L-aspartate + 40 L-alanine + 21 L-asparagine + 18 L-arginine + 27 L-threonine + 10 L-cysteine + 10 L-tryptophan + 18 L-methionine + 56 L-leucine + 38 L-valine + 46 L-isoleucine + 33 L-lysine + 16 L-proline + 13 L-histidine + 40 L-phenylalanine + 17 L-tyrosine  (cytoplasm)

3698. KLMA 10635 M9 cycle accumulation
   KLMA_10635_M9_misf → KLMA_10635_M9_misf2  (endoplasmic reticulum)

3699. KLMA 10635 M8 GLNG Golgi N linked glycosylation I sec Och1p complex
   3 GDP-alpha-D-mannose[Golgi] + KLMA 10635 M8[Golgi] → 3 GDP[Golgi] + KLMA 10635 M8 GNG G1[Golgi]  (Golgi)

3700. KLMA 10635 M8 GLNG Golgi N linked glycosylation II sec MPOLI complex
   3 GDP-alpha-D-mannose[Golgi] + KLMA 10635 M8 GNG G1[Golgi] → 3 GDP[Golgi] + KLMA 10635 M8 GNG G2[Golgi]  (Golgi)

3701. KLMA 10635 M8 GLNG Golgi N linked glycosylation III sec MPoLII complex
   23.4 GDP-alpha-D-mannose[Golgi] + KLMA 10635 M8 GNG G2[Golgi] → 23.4 GDP[Golgi] + KLMA 10635 M8 GNG G3[Golgi]  (Golgi)

3702. KLMA 10635 M8 GLNG Golgi N linked glycosylation II sec Mnn1p Mnn2p Mnn5p complex
   3 GDP-alpha-D-mannose[Golgi] + KLMA 10635 M8 GNG G3[Golgi] → 3 GDP[Golgi] + KLMA 10635 M8 GNG G4[Golgi]  (Golgi)

3703. KLMA_10635_M8_GNG_G4 Mature
   KLMA 10635 M8 GNG G4[Golgi] → KLMA 10635 M8 GNG G4 mature[Golgi]  (Golgi)

3704. KLMA_10640 folding into p
   KLMA 10640 peptide → KLMA 10640 folding  (peroxisome)

3705. KLMA_10640 Misfolding
   KLMA 10640 folding → KLMA 10640 misfolding  (peroxisome)

3706. KLMA_10640 Misfolding
   KLMA 10640 misfolding → KLMA 10640 subunit  (peroxisome)

3707. KLMA 10649 M9 ERAD2B
   KLMA_10649_M9_misf → KLMA_10649_M9_misf_G1  (endoplasmic reticulum)

3708. KLMA 10649 M9 GPImisfoldII
   KLMA_10649_M9_misf_G3 → KLMA_10649_M9_misf_G4  (endoplasmic reticulum)

3709. KLMA_10649_M9_Survaliancecplx formation of misfoled protein_Yos9p_Hrd3p_Hrd1p_Usa1p_Der1p
   KLMA_10649_M9_misf_G4 → KLMA_10649_M9_misf_G5  (endoplasmic reticulum)

3710. KLMA_10649_degradation_misfolding_c
   KLMA 10649 misfolding → KLMA 10649 subunit  (cytoplasm)

3711. r_KLMA_10649_subunit_degradation
   702 ATP + 702 H2O + KLMA 10649 subunit → 702 H+ + 702 ADP + 702 phosphate + 45 L-glycine + 39 L-serine + 32 L-glutamate + 18 L-glutamine + 38 L-aspartate + 27 L-alanine + 29 L-asparagine + 16 L-arginine + 33 L-threonine + 8 L-cysteine + 4 L-tryptophan + 12 L-methionine + 48 L-leucine + 41 L-valine + 39 L-isoleucine + 45 L-lysine + 19 L-proline + 12 L-histidine + 21 L-phenylalanine + 15 L-tyrosine  (cytoplasm)

3712. KLMA 10649 M9 cycle accumulation
   KLMA_10649_M9_misf → KLMA_10649_M9_misf2  (endoplasmic reticulum)

3713. KLMA 10649 M8 GLNG Golgi N linked glycosylation I sec Och1p complex
   6 GDP-alpha-D-mannose[Golgi] + KLMA 10649 M8[Golgi] → 6 GDP[Golgi] + KLMA 10649 M8 GNG G1[Golgi]  (Golgi)

3714. KLMA 10649 M8 GLNG Golgi N linked glycosylation II sec MPOLI complex
   6 GDP-alpha-D-mannose[Golgi] + KLMA 10649 M8 GNG G1[Golgi] → 6 GDP[Golgi] + KLMA 10649 M8 GNG G2[Golgi]  (Golgi)

3715. KLMA 10649 M8 GLNG Golgi N linked glycosylation III sec MPoLII complex
   46.8 GDP-alpha-D-mannose[Golgi] + KLMA 10649 M8 GNG G2[Golgi] → 46.8 GDP[Golgi] + KLMA 10649 M8 GNG G3[Golgi]  (Golgi)

3716. KLMA 10649 M8 GLNG Golgi N linked glycosylation II sec Mnn1p Mnn2p Mnn5p complex
   6 GDP-alpha-D-mannose[Golgi] + KLMA 10649 M8 GNG G3[Golgi] → 6 GDP[Golgi] + KLMA 10649 M8 GNG G4[Golgi]  (Golgi)

3717. KLMA_10649_M8_GNG_G4 Mature
   KLMA 10649 M8 GNG G4[Golgi] → KLMA 10649 M8 GNG G4 mature[Golgi]  (Golgi)

3718. KLMA_10653_ERAD2B
   KLMA_10653_misf → KLMA_10653_misf_G1  (endoplasmic reticulum)

3719. KLMA_10653_ER no real function3
   KLMA_10653_misf_G1 → KLMA_10653_misf_G2  (endoplasmic reticulum)

3720. KLMA_10653_ER no real function4
   KLMA_10653_misf_G2 → KLMA_10653_misf_G3  (endoplasmic reticulum)

3721. KLMA 10653 GPImisfoldII
   KLMA_10653_misf_G3 → KLMA_10653_misf_G4  (endoplasmic reticulum)

3722. KLMA_10653_Survaliancecplx formation of misfoled protein_Yos9p_Hrd3p_Hrd1p_Usa1p_Der1p
   KLMA_10653_misf_G4 → KLMA_10653_misf_G5  (endoplasmic reticulum)

3723. KLMA 10653 ERAD sec Dsk2p Rad23p Uba1p complex
   KLMA 10653 misf G6 → KLMA 10653 misfolding  (cytoplasm)

3724. KLMA_10653_degradation_misfolding_c
   KLMA 10653 misfolding → KLMA 10653 subunit  (cytoplasm)

3725. r_KLMA_10653_subunit_degradation
   1899 ATP + 1899 H2O + KLMA 10653 subunit → 1899 H+ + 1899 ADP + 1899 phosphate + 98 L-glycine + 124 L-serine + 87 L-glutamate + 51 L-glutamine + 59 L-aspartate + 107 L-alanine + 51 L-asparagine + 68 L-arginine + 91 L-threonine + 25 L-cysteine + 18 L-tryptophan + 43 L-methionine + 140 L-leucine + 91 L-valine + 89 L-isoleucine + 85 L-lysine + 46 L-proline + 19 L-histidine + 90 L-phenylalanine + 80 L-tyrosine  (cytoplasm)

3726. KLMA_10653_cycle_accumulation
   KLMA_10653_misf → KLMA_10653_misf2  (endoplasmic reticulum)

3727. KLMA_10653 Mature
   KLMA_10653[Golgi] → KLMA 10653 mature[Golgi]  (Golgi)

3728. KLMA_10654_ERAD2B
   KLMA_10654_misf → KLMA_10654_misf_G1  (endoplasmic reticulum)

3729. KLMA_10654_ER no real function3
   KLMA_10654_misf_G1 → KLMA_10654_misf_G2  (endoplasmic reticulum)

3730. KLMA_10654_ER no real function4
   KLMA_10654_misf_G2 → KLMA_10654_misf_G3  (endoplasmic reticulum)

3731. KLMA 10654 GPImisfoldII
   KLMA_10654_misf_G3 → KLMA_10654_misf_G4  (endoplasmic reticulum)

3732. KLMA_10654_Survaliancecplx formation of misfoled protein_Yos9p_Hrd3p_Hrd1p_Usa1p_Der1p
   KLMA_10654_misf_G4 → KLMA_10654_misf_G5  (endoplasmic reticulum)

3733. KLMA 10654 ERAD sec Dsk2p Rad23p Uba1p complex
   KLMA 10654 misf G6 → KLMA 10654 misfolding  (cytoplasm)

3734. KLMA_10654_degradation_misfolding_c
   KLMA 10654 misfolding → KLMA 10654 subunit  (cytoplasm)

3735. r_KLMA_10654_subunit_degradation
   811 ATP + 811 H2O + KLMA 10654 subunit → 811 H+ + 811 ADP + 811 phosphate + 34 L-glycine + 68 L-serine + 21 L-glutamate + 15 L-glutamine + 25 L-aspartate + 54 L-alanine + 26 L-asparagine + 27 L-arginine + 29 L-threonine + 9 L-cysteine + 22 L-tryptophan + 18 L-methionine + 56 L-leucine + 45 L-valine + 43 L-isoleucine + 25 L-lysine + 21 L-proline + 9 L-histidine + 45 L-phenylalanine + 33 L-tyrosine  (cytoplasm)

3736. KLMA_10654_cycle_accumulation
   KLMA_10654_misf → KLMA_10654_misf2  (endoplasmic reticulum)

3737. KLMA_10654 Mature
   KLMA_10654[Golgi] → KLMA 10654 mature[Golgi]  (Golgi)

3738. KLMA_10655_ERAD2B
   KLMA_10655_misf → KLMA_10655_misf_G1  (endoplasmic reticulum)

3739. KLMA_10655_ER no real function3
   KLMA_10655_misf_G1 → KLMA_10655_misf_G2  (endoplasmic reticulum)

3740. KLMA_10655_ER no real function4
   KLMA_10655_misf_G2 → KLMA_10655_misf_G3  (endoplasmic reticulum)

3741. KLMA 10655 GPImisfoldII
   KLMA_10655_misf_G3 → KLMA_10655_misf_G4  (endoplasmic reticulum)

3742. KLMA_10655_Survaliancecplx formation of misfoled protein_Yos9p_Hrd3p_Hrd1p_Usa1p_Der1p
   KLMA_10655_misf_G4 → KLMA_10655_misf_G5  (endoplasmic reticulum)

3743. KLMA 10655 ERAD sec Dsk2p Rad23p Uba1p complex
   KLMA 10655 misf G6 → KLMA 10655 misfolding  (cytoplasm)

3744. KLMA_10655_degradation_misfolding_c
   KLMA 10655 misfolding → KLMA 10655 subunit  (cytoplasm)

3745. r_KLMA_10655_subunit_degradation
   2037 ATP + 2037 H2O + KLMA 10655 subunit → 2037 H+ + 2037 ADP + 2037 phosphate + 101 L-glycine + 124 L-serine + 89 L-glutamate + 62 L-glutamine + 79 L-aspartate + 107 L-alanine + 57 L-asparagine + 78 L-arginine + 95 L-threonine + 34 L-cysteine + 25 L-tryptophan + 48 L-methionine + 138 L-leucine + 96 L-valine + 79 L-isoleucine + 92 L-lysine + 66 L-proline + 38 L-histidine + 89 L-phenylalanine + 71 L-tyrosine  (cytoplasm)

3746. KLMA_10655_cycle_accumulation
   KLMA_10655_misf → KLMA_10655_misf2  (endoplasmic reticulum)

3747. KLMA_10655 Mature
   KLMA_10655[Golgi] → KLMA 10655 mature[Golgi]  (Golgi)

3748. KLMA 10656 M9 ERAD2B
   KLMA_10656_M9_misf → KLMA_10656_M9_misf_G1  (endoplasmic reticulum)

3749. KLMA 10656 M9 GPImisfoldII
   KLMA_10656_M9_misf_G3 → KLMA_10656_M9_misf_G4  (endoplasmic reticulum)

3750. KLMA_10656_M9_Survaliancecplx formation of misfoled protein_Yos9p_Hrd3p_Hrd1p_Usa1p_Der1p
   KLMA_10656_M9_misf_G4 → KLMA_10656_M9_misf_G5  (endoplasmic reticulum)

3751. KLMA_10656_degradation_misfolding_c
   KLMA 10656 misfolding → KLMA 10656 subunit  (cytoplasm)

3752. r_KLMA_10656_subunit_degradation
   1493 ATP + 1493 H2O + KLMA 10656 subunit → 1493 H+ + 1493 ADP + 1493 phosphate + 59 L-glycine + 97 L-serine + 57 L-glutamate + 36 L-glutamine + 73 L-aspartate + 69 L-alanine + 55 L-asparagine + 50 L-arginine + 69 L-threonine + 20 L-cysteine + 17 L-tryptophan + 29 L-methionine + 106 L-leucine + 71 L-valine + 82 L-isoleucine + 77 L-lysine + 61 L-proline + 25 L-histidine + 53 L-phenylalanine + 44 L-tyrosine  (cytoplasm)

3753. KLMA 10656 M9 cycle accumulation
   KLMA_10656_M9_misf → KLMA_10656_M9_misf2  (endoplasmic reticulum)

3754. KLMA 10656 M8 GLNG Golgi N linked glycosylation I sec Och1p complex
   9 GDP-alpha-D-mannose[Golgi] + KLMA 10656 M8[Golgi] → 9 GDP[Golgi] + KLMA 10656 M8 GNG G1[Golgi]  (Golgi)

3755. KLMA 10656 M8 GLNG Golgi N linked glycosylation II sec MPOLI complex
   9 GDP-alpha-D-mannose[Golgi] + KLMA 10656 M8 GNG G1[Golgi] → 9 GDP[Golgi] + KLMA 10656 M8 GNG G2[Golgi]  (Golgi)

3756. KLMA 10656 M8 GLNG Golgi N linked glycosylation III sec MPoLII complex
   70.2 GDP-alpha-D-mannose[Golgi] + KLMA 10656 M8 GNG G2[Golgi] → 70.2 GDP[Golgi] + KLMA 10656 M8 GNG G3[Golgi]  (Golgi)

3757. KLMA 10656 M8 GLNG Golgi N linked glycosylation II sec Mnn1p Mnn2p Mnn5p complex
   9 GDP-alpha-D-mannose[Golgi] + KLMA 10656 M8 GNG G3[Golgi] → 9 GDP[Golgi] + KLMA 10656 M8 GNG G4[Golgi]  (Golgi)

3758. KLMA_10656_M8_GNG_G4 Mature
   KLMA 10656 M8 GNG G4[Golgi] → KLMA 10656 M8 GNG G4 mature[Golgi]  (Golgi)